beta-Alanine metabolism in Corynebacterium striatum
Subsystem of 43770.575 (emmamglass/PATHGENN), a genome-scale metabolic model of Corynebacterium striatum. It holds 5 reactions and 8 genes.
The model file names no subsystems; reactions are grouped by the subsystem or pathway that their identifiers have in BiGG, VMH, KEGG or MetaCyc, so a group may be only a fragment of its pathway.
The model names genes by KEGG entries, such as bme:BMEII0141. These are probably homologs, not this organism's own genes.

1. 3-aminopropanal:NAD+ oxidoreductase (rxn31895_c), EC 1.2.1.-, 1.2.1.19, 1.2.1.3
   3-Aminopropanal + H2O + NAD <=> NADH + 2 H+ + beta-Alanine  (cytosol)
   Genes: bme:BMEII0141

2. Pantoate:Beta-Alanine Ligase (Amp-Forming) (rxn35352_c), EC 6.3.2.1
   ATP + beta-Alanine + Pantoate => PPi + AMP + 2 H+ + PAN  (cytosol)
   Genes: cstr:CBE89_03950 or cstr:CBE89_02765

3. 3-Aminopropanoate:2-oxoglutarate aminotransferase (rxn28267_c), EC 2.6.1.19, 2.6.1.55
   2-Oxoglutarate + beta-Alanine <=> L-Glutamate + 3-Oxopropanoate  (cytosol)
   Genes: csp:WM42_0732

4. 3-Hydroxypropionyl-CoA hydro-lyase (rxn32064_c), EC 4.2.1.116, 4.2.1.17
   3-Hydroxypropanoyl-CoA <=> H2O + Acrylyl-CoA  (cytosol)
   Genes: cstr:CBE89_09225 or dex:HWD60_13890 or cstr:CBE89_02655

5. Propanoyl-Coa:(Acceptor) 2,3-Oxidoreductase (rxn32155_c), EC 1.3.99.3
   Acrylyl-CoA + FADH2 => FAD + Propionyl-CoA  (cytosol)
   Genes: boz:DBV39_08730